Pathway: Microbial metabolism in diverse environments - Paraburkholderia phytofirmans OLGA172 (part 1 of 3)
KEGG pathway buz01120
Organism: Paraburkholderia phytofirmans OLGA172 (Prokaryotes > Bacteria > Betaproteobacteria > Paraburkholderia)
Derived from the reference map by orthology, which does not show that the pathway is active here.
Class: Pathway map

## Pentose phosphate pathway (Pentose phosphate cycle) (module M00004, complete in this genome)
Step 1: beta-D-Glucose 6-phosphate <=> D-Glucono-1,5-lactone 6-phosphate. beta-D-Glucose 6-phosphate + NADP+ <=> D-Glucono-1,5-lactone 6-phosphate + NADPH + H+ (R02736, EC 1.1.1.363, 1.1.1.49). Catalysed by glucose-6-phosphate 1-dehydrogenase: AYM40_03900, AYM40_24635, AYM40_34810. Alternatively: beta-D-Glucose 6-phosphate + NAD+ <=> D-Glucono-1,5-lactone 6-phosphate + NADH + H+ (R10907, EC 1.1.1.363). Catalysed by glucose-6-phosphate 1-dehydrogenase: AYM40_03900, AYM40_24635, AYM40_34810.
Step 2: D-Glucono-1,5-lactone 6-phosphate <=> 6-Phospho-D-gluconate. D-Glucono-1,5-lactone 6-phosphate + H2O <=> 6-Phospho-D-gluconate (R02035, EC 3.1.1.31). Catalysed by 6-phosphogluconolactonase: AYM40_03895; 6-phosphogluconolactonase: AYM40_04510.
Step 3: 6-Phospho-D-gluconate <=> D-Ribulose 5-phosphate. 6-Phospho-D-gluconate + NADP+ <=> D-Ribulose 5-phosphate + CO2 + NADPH + H+ (R01528, EC 1.1.1.44). Catalysed by 6-phosphogluconate dehydrogenase: AYM40_27010, AYM40_31430. Alternatively: 6-Phospho-D-gluconate + NAD+ <=> D-Ribulose 5-phosphate + CO2 + NADH + H+ (R10221, EC 1.1.1.343). Catalysed by 6-phosphogluconate dehydrogenase: AYM40_27010, AYM40_31430.
Step 4: D-Ribulose 5-phosphate <=> D-Xylulose 5-phosphate (R01529, EC 5.1.3.1). Catalysed by ribulose-phosphate 3-epimerase: AYM40_18265.
Step 5: From the product of step 3: D-Ribulose 5-phosphate <=> D-Ribose 5-phosphate. D-Ribose 5-phosphate <=> D-Ribulose 5-phosphate (R01056, EC 5.3.1.6). Catalysed by ribose 5-phosphate isomerase A: AYM40_11780.
Step 6: D-Ribose 5-phosphate + D-Xylulose 5-phosphate <=> Sedoheptulose 7-phosphate + D-Glyceraldehyde 3-phosphate. Sedoheptulose 7-phosphate + D-Glyceraldehyde 3-phosphate <=> D-Ribose 5-phosphate + D-Xylulose 5-phosphate (R01641, EC 2.2.1.1). Catalysed by transketolase: AYM40_03160, AYM40_03165, AYM40_04755, AYM40_04760, AYM40_17670, AYM40_27045, AYM40_34245, AYM40_34265, AYM40_34270.
Step 7: Sedoheptulose 7-phosphate + D-Glyceraldehyde 3-phosphate <=> D-Erythrose 4-phosphate + D-Fructose 6-phosphate (R08575, EC 2.2.1.2). Catalysed by transaldolase: AYM40_04445.
Step 8: D-Erythrose 4-phosphate + D-Xylulose 5-phosphate <=> D-Fructose 6-phosphate + D-Glyceraldehyde 3-phosphate. D-Fructose 6-phosphate + D-Glyceraldehyde 3-phosphate <=> D-Erythrose 4-phosphate + D-Xylulose 5-phosphate (R01067, EC 2.2.1.1). Catalysed by transketolase: AYM40_03160, AYM40_03165, AYM40_04755, AYM40_04760, AYM40_17670, AYM40_27045, AYM40_34245, AYM40_34265, AYM40_34270.
Step 9: D-Fructose 6-phosphate <=> alpha-D-Glucose 6-phosphate. alpha-D-Glucose 6-phosphate <=> D-Fructose 6-phosphate (R13199, EC 5.3.1.9). Catalysed by glucose-6-phosphate isomerase: AYM40_11030.
Step 10: alpha-D-Glucose 6-phosphate <=> beta-D-Glucose 6-phosphate (R02739, EC 5.3.1.9). Catalysed by glucose-6-phosphate isomerase: AYM40_11030.

## Benzoate degradation, benzoate => catechol / methylbenzoate => methylcatechol (module M00551, complete in this genome)
Step 1: Benzoate <=> (1R,6S)-1,6-Dihydroxycyclohexa-2,4-diene-1-carboxylate. Benzoate + NADH + H+ + Oxygen <=> (1R,6S)-1,6-Dihydroxycyclohexa-2,4-diene-1-carboxylate + NAD+ (R05621, EC 1.14.12.10). Catalysed by benzoate/toluate 1,2-dioxygenase subunit alpha: AYM40_25990; benzoate/toluate 1,2-dioxygenase subunit beta: AYM40_25995; benzoate/toluate 1,2-dioxygenase reductase component: AYM40_26000.
Step 2: (1R,6S)-1,6-Dihydroxycyclohexa-2,4-diene-1-carboxylate <=> Catechol. (1R,6S)-1,6-Dihydroxycyclohexa-2,4-diene-1-carboxylate + NAD+ <=> Catechol + NADH + CO2 + H+ (R00813, EC 1.3.1.25). Catalysed by dihydroxycyclohexadiene carboxylate dehydrogenase: benD (AYM40_26005).
Step 3: New starting compound: Toluate <=> cis-1,2-Dihydroxy-4-methylcyclohexa-3,5-diene-1-carboxylate. Toluate + Oxygen + NADH + H+ <=> cis-1,2-Dihydroxy-4-methylcyclohexa-3,5-diene-1-carboxylate + NAD+ (R05290, EC 1.14.12.-). Catalysed by benzoate/toluate 1,2-dioxygenase subunit alpha: AYM40_25990; benzoate/toluate 1,2-dioxygenase subunit beta: AYM40_25995; benzoate/toluate 1,2-dioxygenase reductase component: AYM40_26000.
Step 4: cis-1,2-Dihydroxy-4-methylcyclohexa-3,5-diene-1-carboxylate <=> 4-Methylcatechol. cis-1,2-Dihydroxy-4-methylcyclohexa-3,5-diene-1-carboxylate + NAD+ <=> 4-Methylcatechol + CO2 + NADH + H+ (R05292, EC 1.3.1.67). Catalysed by dihydroxycyclohexadiene carboxylate dehydrogenase: benD.
Step 5: New starting compound: o-Toluate <=> 1,2-Dihydroxy-6-methylcyclohexa-3,5-dienecarboxylate. o-Toluate + Oxygen + NADH + H+ <=> 1,2-Dihydroxy-6-methylcyclohexa-3,5-dienecarboxylate + NAD+ (R05428, EC 1.14.12.-). Catalysed by benzoate/toluate 1,2-dioxygenase subunit alpha: AYM40_25990; benzoate/toluate 1,2-dioxygenase subunit beta: AYM40_25995; benzoate/toluate 1,2-dioxygenase reductase component: AYM40_26000.
Step 6: 1,2-Dihydroxy-6-methylcyclohexa-3,5-dienecarboxylate <=> 2,3-Dihydroxytoluene. 1,2-Dihydroxy-6-methylcyclohexa-3,5-dienecarboxylate + NAD+ <=> 2,3-Dihydroxytoluene + NADH + CO2 + H+ (R05314, EC 1.3.1.68). Catalysed by dihydroxycyclohexadiene carboxylate dehydrogenase: benD.
Step 7: New starting compound: m-Methylbenzoate <=> 1,6-Dihydroxy-5-methylcyclohexa-2,4-dienecarboxylate. m-Methylbenzoate + NADH + Oxygen + H+ <=> 1,6-Dihydroxy-5-methylcyclohexa-2,4-dienecarboxylate + NAD+ (R05665, EC 1.14.12.-). Catalysed by benzoate/toluate 1,2-dioxygenase subunit alpha: AYM40_25990; benzoate/toluate 1,2-dioxygenase subunit beta: AYM40_25995; benzoate/toluate 1,2-dioxygenase reductase component: AYM40_26000.
Step 8: 1,6-Dihydroxy-5-methylcyclohexa-2,4-dienecarboxylate <=> 2,3-Dihydroxytoluene. 1,6-Dihydroxy-5-methylcyclohexa-2,4-dienecarboxylate + NAD+ <=> 2,3-Dihydroxytoluene + CO2 + NADH + H+ (R05309, EC 1.3.1.-). Catalysed by dihydroxycyclohexadiene carboxylate dehydrogenase: benD.

## Methylcitrate cycle (module M00982, complete in this genome)
Step 1: Oxaloacetate + Propanoyl-CoA <=> 2-Methylcitrate. 2-Methylcitrate + CoA <=> Propanoyl-CoA + Oxaloacetate + H2O (R00931, EC 2.3.3.5). Catalysed by 2-methylcitrate synthase: AYM40_22065, AYM40_23135, AYM40_32930.
Step 2: 2-Methylcitrate <=> 2-Methyl-trans-aconitate. 2-Methylcitrate <=> 2-Methyl-trans-aconitate + H2O (R11263, EC 4.2.1.117). Catalysed by 2-methylcitrate dehydratase (2-methyl-trans-aconitate forming): AYM40_32925.
Step 3: 2-Methyl-trans-aconitate <=> (Z)-But-2-ene-1,2,3-tricarboxylate (R11264, EC 5.3.3.-). Catalysed by 2-methylaconitate isomerase: AYM40_32920.
Alternative to steps 2-3: 2-Methylcitrate <=> (Z)-But-2-ene-1,2,3-tricarboxylate. 2-Methylcitrate <=> (Z)-But-2-ene-1,2,3-tricarboxylate + H2O (R04424, EC 4.2.1.79). Catalysed by 2-methylcitrate dehydratase: prpD (AYM40_22055).
Step 4: (Z)-But-2-ene-1,2,3-tricarboxylate <=> (2S,3R)-3-Hydroxybutane-1,2,3-tricarboxylate. (2S,3R)-3-Hydroxybutane-1,2,3-tricarboxylate <=> (Z)-But-2-ene-1,2,3-tricarboxylate + H2O (R04425, EC 4.2.1.99). Catalysed by aconitate hydratase A / 2-methylisocitrate dehydratase: acnA (AYM40_22050).
Step 5: (2S,3R)-3-Hydroxybutane-1,2,3-tricarboxylate <=> Succinate. (2S,3R)-3-Hydroxybutane-1,2,3-tricarboxylate <=> Pyruvate + Succinate (R00409, EC 4.1.3.30). Catalysed by isocitrate/methylisocitrate lyase: AYM40_12870, AYM40_33645.
Step 6: Succinate <=> Fumarate. Quinone + Succinate <=> Hydroquinone + Fumarate (R02164, EC 1.3.5.1). Catalysed by succinate dehydrogenase flavoprotein subunit: AYM40_22095; succinate dehydrogenase iron-sulfur subunit: sdhB (AYM40_22100); succinate dehydrogenase cytochrome b subunit: AYM40_22085; succinate dehydrogenase membrane anchor subunit: AYM40_22090.
Step 7: Fumarate <=> (S)-Malate. (S)-Malate <=> Fumarate + H2O (R01082, EC 4.2.1.2). Catalysed by fumarate hydratase, class I: AYM40_05545; fumarate hydratase, class II: AYM40_14865.
Step 8: (S)-Malate <=> Oxaloacetate. (S)-Malate + NAD+ <=> Oxaloacetate + NADH + H+ (R00342, EC 1.1.1.37). Catalysed by malate dehydrogenase: AYM40_22075. Alternatively: (S)-Malate + Quinone <=> Oxaloacetate + Hydroquinone (R00361, EC 1.1.5.4). Catalysed by malate dehydrogenase (quinone): AYM40_07045.

## Homoprotocatechuate degradation, homoprotocatechuate => 2-oxohept-3-enedioate (module M00533, complete in this genome)
Step 1: 3,4-Dihydroxyphenylacetate <=> 2-Hydroxy-5-carboxymethylmuconate semialdehyde. 3,4-Dihydroxyphenylacetate + Oxygen <=> 2-Hydroxy-5-carboxymethylmuconate semialdehyde (R03303, EC 1.13.11.15). Catalysed by 3,4-dihydroxyphenylacetate 2,3-dioxygenase: AYM40_23780.
Step 2: 2-Hydroxy-5-carboxymethylmuconate semialdehyde <=> 5-Carboxymethyl-2-hydroxymuconate. 2-Hydroxy-5-carboxymethylmuconate semialdehyde + NAD+ + H2O <=> 5-Carboxymethyl-2-hydroxymuconate + NADH + H+ (R04418, EC 1.2.1.60). Catalysed by 5-carboxymethyl-2-hydroxymuconic-semialdehyde dehydrogenase: AYM40_23785.
Step 3: 5-Carboxymethyl-2-hydroxymuconate <=> 5-Carboxy-2-oxohept-3-enedioate (R04379, EC 5.3.3.10). Catalysed by 5-carboxymethyl-2-hydroxymuconate isomerase: AYM40_23775.
Step 4: 5-Carboxy-2-oxohept-3-enedioate <=> 2-Hydroxyhepta-2,4-dienedioate. 5-Carboxy-2-oxohept-3-enedioate <=> 2-Hydroxyhepta-2,4-dienedioate + CO2 (R04380, EC 4.1.1.68). Catalysed by 5-oxopent-3-ene-1,2,5-tricarboxylate decarboxylase / 2-hydroxyhepta-2,4-diene-1,7-dioate isomerase: AYM40_23790, AYM40_23795.
Step 5: 2-Hydroxyhepta-2,4-dienedioate <=> 2-Oxohept-3-enedioate. 2-Oxohept-3-enedioate <=> 2-Hydroxyhepta-2,4-dienedioate (R04134, EC 5.3.3.-). Catalysed by 5-oxopent-3-ene-1,2,5-tricarboxylate decarboxylase / 2-hydroxyhepta-2,4-diene-1,7-dioate isomerase: AYM40_23790, AYM40_23795.

## Entner-Doudoroff pathway, glucose-6P => glyceraldehyde-3P + pyruvate (module M00008, complete in this genome)
Step 1: beta-D-Glucose 6-phosphate <=> D-Glucono-1,5-lactone 6-phosphate. Reaction R02736 (AYM40_03900, AYM40_24635, AYM40_34810), as in step 1 of module M00004.
Step 2: D-Glucono-1,5-lactone 6-phosphate <=> 6-Phospho-D-gluconate. Reaction R02035 (AYM40_03895, AYM40_04510), as in step 2 of module M00004.
Step 3: 6-Phospho-D-gluconate <=> 2-Dehydro-3-deoxy-6-phospho-D-gluconate. 6-Phospho-D-gluconate <=> 2-Dehydro-3-deoxy-6-phospho-D-gluconate + H2O (R02036, EC 4.2.1.12). Catalysed by phosphogluconate dehydratase: AYM40_17580.
Step 4: 2-Dehydro-3-deoxy-6-phospho-D-gluconate <=> D-Glyceraldehyde 3-phosphate + Pyruvate (R05605, EC 4.1.2.14). Catalysed by 2-dehydro-3-deoxyphosphogluconate aldolase / (4S)-4-hydroxy-2-oxoglutarate aldolase: AYM40_17575.

## Catechol ortho-cleavage, catechol => 3-oxoadipate (module M00568, complete in this genome)
Step 1: Catechol <=> cis,cis-Muconate. Catechol + Oxygen <=> cis,cis-Muconate (R00817, EC 1.13.11.1). Catalysed by catechol 1,2-dioxygenase: AYM40_09590, AYM40_25985, AYM40_29055.
Step 2: cis,cis-Muconate <=> (S)-5-Oxo-2,5-dihydrofuran-2-acetate (R06989, EC 5.5.1.1). Catalysed by muconate cycloisomerase: AYM40_04925, AYM40_09585, AYM40_25975.
Step 3: (S)-5-Oxo-2,5-dihydrofuran-2-acetate <=> 2-Oxo-2,3-dihydrofuran-5-acetate (R06990, EC 5.3.3.4). Catalysed by muconolactone D-isomerase: AYM40_09595, AYM40_25970.
Step 4: 2-Oxo-2,3-dihydrofuran-5-acetate <=> 3-Oxoadipate. 2-Oxo-2,3-dihydrofuran-5-acetate + H2O <=> 3-Oxoadipate (R02991, EC 3.1.1.24). Catalysed by 3-oxoadipate enol-lactonase: AYM40_01100, AYM40_28955, AYM40_31870.

## Phosphate acetyltransferase-acetate kinase pathway, acetyl-CoA => acetate (module M00579, complete in this genome)
Step 1: Acetyl-CoA <=> Acetyl phosphate. Acetyl-CoA + Orthophosphate <=> CoA + Acetyl phosphate (R00230, EC 2.3.1.8). Catalysed by phosphate acetyltransferase: AYM40_36435.
Step 2: Acetyl phosphate <=> Acetate. ATP + Acetate <=> ADP + Acetyl phosphate (R00315, EC 2.7.2.1). Catalysed by acetate kinase: AYM40_23925, AYM40_36440.

## Salicylate degradation, salicylate => gentisate (module M00638, complete in this genome)
Step 1: Salicylate <=> 2,5-Dihydroxybenzoate. Salicylate + NADH + Oxygen + H+ <=> 2,5-Dihydroxybenzoate + NAD+ + H2O (R07709, EC 1.14.13.172). Catalysed by naphthalene 1,2-dioxygenase ferredoxin component: AYM40_33145; naphthalene 1,2-dioxygenase ferredoxin reductase component: AYM40_33160; salicylate 5-hydroxylase large subunit: AYM40_33045, AYM40_33155; salicylate 5-hydroxylase small subunit: AYM40_33040, AYM40_33150. Alternatively: Salicylate + NADPH + Oxygen + H+ <=> 2,5-Dihydroxybenzoate + NADP+ + H2O (R07710, EC 1.14.13.172). Catalysed by naphthalene 1,2-dioxygenase ferredoxin component: AYM40_33145; naphthalene 1,2-dioxygenase ferredoxin reductase component: AYM40_33160; salicylate 5-hydroxylase large subunit: AYM40_33045, AYM40_33155; salicylate 5-hydroxylase small subunit: AYM40_33040, AYM40_33150.

## Reductive pentose phosphate cycle (Calvin cycle) (module M00165, partly present)
Step 1: CO2 + D-Ribulose 1,5-bisphosphate <=> 3-Phospho-D-glycerate. Reaction R00024. No gene is listed for this step.
Step 2: 3-Phospho-D-glycerate <=> 3-Phospho-D-glyceroyl phosphate. ATP + 3-Phospho-D-glycerate <=> ADP + 3-Phospho-D-glyceroyl phosphate (R01512, EC 2.7.2.3). Catalysed by phosphoglycerate kinase: AYM40_17040.
Step 3: 3-Phospho-D-glyceroyl phosphate <=> D-Glyceraldehyde 3-phosphate. D-Glyceraldehyde 3-phosphate + Orthophosphate + NAD+ <=> 3-Phospho-D-glyceroyl phosphate + NADH + H+ (R01061, EC 1.2.1.12). Catalysed by glyceraldehyde 3-phosphate dehydrogenase (phosphorylating): gapA (AYM40_17665).
Step 4: D-Glyceraldehyde 3-phosphate <=> Glycerone phosphate (R01015, EC 5.3.1.1). Catalysed by triosephosphate isomerase (TIM): AYM40_05170.
Step 5: D-Glyceraldehyde 3-phosphate + Glycerone phosphate <=> D-Fructose 1,6-bisphosphate. D-Fructose 1,6-bisphosphate <=> Glycerone phosphate + D-Glyceraldehyde 3-phosphate (R01068, EC 4.1.2.13). Catalysed by fructose-bisphosphate aldolase, class I: AYM40_34540; fructose-bisphosphate aldolase, class II: AYM40_17030.
Step 6: D-Fructose 1,6-bisphosphate <=> D-Fructose 6-phosphate. D-Fructose 1,6-bisphosphate + H2O <=> D-Fructose 6-phosphate + Orthophosphate (R00762, EC 3.1.3.11). Catalysed by fructose-1,6-bisphosphatase I: AYM40_15440.
Step 7: D-Fructose 6-phosphate + D-Glyceraldehyde 3-phosphate <=> D-Erythrose 4-phosphate + D-Xylulose 5-phosphate. Reaction R01067 (AYM40_03160, AYM40_03165, AYM40_04755, AYM40_04760, AYM40_17670, AYM40_27045, AYM40_34245, AYM40_34265, AYM40_34270), as in step 8 of module M00004.
Step 8: D-Erythrose 4-phosphate + Glycerone phosphate <=> Sedoheptulose 1,7-bisphosphate. Sedoheptulose 1,7-bisphosphate <=> Glycerone phosphate + D-Erythrose 4-phosphate (R01829, EC 4.1.2.13). Catalysed by fructose-bisphosphate aldolase, class I: AYM40_34540; fructose-bisphosphate aldolase, class II: AYM40_17030.
Step 9: From the product of step 7: D-Erythrose 4-phosphate + D-Fructose 6-phosphate <=> Sedoheptulose 7-phosphate + D-Glyceraldehyde 3-phosphate. Reaction R08575 (AYM40_04445), as in step 7 of module M00004.
Step 10: From the product of step 8: Sedoheptulose 1,7-bisphosphate <=> Sedoheptulose 7-phosphate. Reaction R01845. No gene is listed for this step.
Step 11: Sedoheptulose 7-phosphate + D-Glyceraldehyde 3-phosphate <=> D-Ribose 5-phosphate + D-Xylulose 5-phosphate. Reaction R01641 (AYM40_03160, AYM40_03165, AYM40_04755, AYM40_04760, AYM40_17670, AYM40_27045, AYM40_34245, AYM40_34265, AYM40_34270), as in step 6 of module M00004.
Step 12: D-Ribose 5-phosphate <=> D-Ribulose 5-phosphate. Reaction R01056 (AYM40_11780), as in step 5 of module M00004.
Step 13: From the product of step 11: D-Xylulose 5-phosphate <=> D-Ribulose 5-phosphate. Reaction R01529 (AYM40_18265), as in step 4 of module M00004.
Step 14: D-Ribulose 5-phosphate <=> D-Ribulose 1,5-bisphosphate. Reaction R01523. No gene is listed for this step.

## Reductive citrate cycle (Arnon-Buchanan cycle) (module M00173, partly present)
Step 1: Acetyl-CoA <=> Pyruvate. Reaction R01196 or R10866. No gene is listed for this step.
Step 2: Pyruvate <=> Phosphoenolpyruvate. ATP + Pyruvate + H2O <=> AMP + Phosphoenolpyruvate + Orthophosphate (R00199, EC 2.7.9.2). Catalysed by pyruvate, water dikinase: AYM40_12635, AYM40_35745.
Step 3: Phosphoenolpyruvate <=> Oxaloacetate. Orthophosphate + Oxaloacetate <=> H2O + Phosphoenolpyruvate + CO2 (R00345, EC 4.1.1.31). Catalysed by phosphoenolpyruvate carboxylase: AYM40_04060.
Step 4: Oxaloacetate <=> (S)-Malate. Reaction R00342 (AYM40_22075), as in step 8 of module M00982.
Step 5: (S)-Malate <=> Fumarate. Reaction R01082 (AYM40_05545, AYM40_14865), as in step 7 of module M00982.
Step 6: Fumarate <=> Succinate. Reaction R02164 (AYM40_22095, sdhB, AYM40_22085, AYM40_22090), as in step 6 of module M00982.
Step 7: Succinate <=> Succinyl-CoA. ATP + Succinate + CoA <=> ADP + Orthophosphate + Succinyl-CoA (R00405, EC 6.2.1.5). Catalysed by succinyl-CoA synthetase alpha subunit: AYM40_17170; succinyl-CoA synthetase beta subunit: sucC (AYM40_17175).
Step 8: Succinyl-CoA <=> 2-Oxoglutarate. Reaction R01197. No gene is listed for this step.
Step 9: 2-Oxoglutarate <=> Isocitrate. Isocitrate + NADP+ <=> 2-Oxoglutarate + CO2 + NADPH + H+ (R00267, EC 1.1.1.42). Catalysed by isocitrate dehydrogenase: AYM40_07105, AYM40_16475, AYM40_22720.
Step 10: Isocitrate <=> cis-Aconitate. Isocitrate <=> cis-Aconitate + H2O (R01900, EC 4.2.1.3). Catalysed by aconitate hydratase: acnA.
Step 11: cis-Aconitate <=> Citrate. Citrate <=> cis-Aconitate + H2O (R01325, EC 4.2.1.3). Catalysed by aconitate hydratase: acnA.
Step 12: Citrate <=> (3S)-Citryl-CoA. Reaction R01322. No gene is listed for this step.
Step 13: (3S)-Citryl-CoA <=> Oxaloacetate + Acetyl-CoA. Reaction R00354. No gene is listed for this step.

## Catechol meta-cleavage, catechol => acetyl-CoA / 4-methylcatechol => propanoyl-CoA (module M00569, partly present)
Step 1: Catechol <=> 2-Hydroxymuconate semialdehyde. Reaction R00816. No gene is listed for this step.
Step 2: 2-Hydroxymuconate semialdehyde <=> 2-Hydroxymuconate. Reaction R02762. No gene is listed for this step.
Step 3: 2-Hydroxymuconate <=> gamma-Oxalocrotonate (R03966, EC 5.3.2.6). Catalysed by 4-oxalocrotonate tautomerase: AYM40_24485, AYM40_34090.
Step 4: gamma-Oxalocrotonate <=> 2-Hydroxy-2,4-pentadienoate. Reaction R02602. No gene is listed for this step.
Alternative to steps 2-4: 2-Hydroxymuconate semialdehyde <=> 2-Hydroxy-2,4-pentadienoate. 2-Hydroxy-2,4-pentadienoate + Formate <=> 2-Hydroxymuconate semialdehyde + H2O (R02604, EC 3.7.1.9). Catalysed by 2-hydroxymuconate-semialdehyde hydrolase: AYM40_21205.
Step 5: 2-Hydroxy-2,4-pentadienoate <=> 4-Hydroxy-2-oxopentanoate. 2-Hydroxy-2,4-pentadienoate + H2O <=> 4-Hydroxy-2-oxopentanoate (R02601, EC 4.2.1.80). Catalysed by 2-keto-4-pentenoate hydratase: AYM40_09060, AYM40_20600, AYM40_26540; 2-oxopent-4-enoate/cis-2-oxohex-4-enoate hydratase: AYM40_21220.
Step 6: 4-Hydroxy-2-oxopentanoate <=> Pyruvate + Acetaldehyde. Acetaldehyde + Pyruvate <=> 4-Hydroxy-2-oxopentanoate (R00750, EC 4.1.3.39). Catalysed by 4-hydroxy 2-oxovalerate aldolase: AYM40_21230, AYM40_26555.
Step 7: Acetaldehyde <=> Acetyl-CoA. Acetaldehyde + CoA + NAD+ <=> Acetyl-CoA + NADH + H+ (R00228, EC 1.2.1.10). Catalysed by acetaldehyde dehydrogenase: AYM40_21225, AYM40_26550.
Step 8: New starting compound: 4-Methylcatechol <=> 2-Hydroxy-5-methyl-cis,cis-muconic semialdehyde. Reaction R05295. No gene is listed for this step.
Step 9: 2-Hydroxy-5-methyl-cis,cis-muconic semialdehyde <=> 2-Hydroxy-5-methyl-cis,cis-muconate. Reaction R05353. No gene is listed for this step.
Step 10: 2-Hydroxy-5-methyl-cis,cis-muconate <=> 2-Oxo-5-methyl-cis-muconate (R05389, EC 5.3.2.6). Catalysed by 4-oxalocrotonate tautomerase: AYM40_24485, AYM40_34090.
Step 11: 2-Oxo-5-methyl-cis-muconate <=> 2-Hydroxy-cis-hex-2,4-dienoate. Reaction R05374. No gene is listed for this step.
Alternative to steps 9-11: 2-Hydroxy-5-methyl-cis,cis-muconic semialdehyde <=> 2-Hydroxy-cis-hex-2,4-dienoate. 2-Hydroxy-5-methyl-cis,cis-muconic semialdehyde + H2O <=> Formate + 2-Hydroxy-cis-hex-2,4-dienoate (R05865, EC 3.7.1.9). Catalysed by 2-hydroxymuconate-semialdehyde hydrolase: AYM40_21205.
Step 12: 2-Hydroxy-cis-hex-2,4-dienoate <=> 4-Hydroxy-2-oxohexanoic acid. 2-Hydroxy-cis-hex-2,4-dienoate + H2O <=> 4-Hydroxy-2-oxohexanoic acid (R05864, EC 4.2.1.132). Catalysed by 2-oxopent-4-enoate/cis-2-oxohex-4-enoate hydratase: AYM40_21220.
Step 13: 4-Hydroxy-2-oxohexanoic acid <=> Pyruvate + Propanal. Reaction R05298. No gene is listed for this step.
Step 14: Propanal <=> Propanoyl-CoA. Reaction R09097. No gene is listed for this step.

## Formaldehyde assimilation, serine pathway (module M00346, partly present)
Step 1: Glycine <=> L-Serine. 5,10-Methylenetetrahydrofolate + Glycine + H2O <=> Tetrahydrofolate + L-Serine (R00945, EC 2.1.2.1). Catalysed by glycine hydroxymethyltransferase: glyA (AYM40_02620), glyA (AYM40_25825).
Step 2: L-Serine <=> Hydroxypyruvate. L-Serine + Glyoxylate <=> Hydroxypyruvate + Glycine (R00588, EC 2.6.1.45). Catalysed by alanine-glyoxylate transaminase / serine-glyoxylate transaminase / serine-pyruvate transaminase: AYM40_20590.
Step 3: Hydroxypyruvate <=> D-Glycerate. D-Glycerate + NAD+ <=> Hydroxypyruvate + NADH + H+ (R01388, EC 1.1.1.29, 1.1.1.81). Catalysed by glycerate dehydrogenase: AYM40_34240; glyoxylate/hydroxypyruvate/2-ketogluconate reductase: AYM40_08985, AYM40_14785; glyoxylate/hydroxypyruvate reductase: AYM40_00925.
Step 4: D-Glycerate <=> 2-Phospho-D-glycerate. D-Glycerate + ATP <=> 2-Phospho-D-glycerate + ADP (R08572, EC 2.7.1.165). Catalysed by glycerate 2-kinase: AYM40_11135.
Step 5: 2-Phospho-D-glycerate <=> Phosphoenolpyruvate. 2-Phospho-D-glycerate <=> Phosphoenolpyruvate + H2O (R00658, EC 4.2.1.11). Catalysed by enolase 1/2/3: eno (AYM40_13270).
Step 6: Phosphoenolpyruvate <=> Oxaloacetate. Reaction R00345 (AYM40_04060), as in step 3 of module M00173.
Step 7: Oxaloacetate <=> (S)-Malate. Reaction R00342 (AYM40_22075), as in step 8 of module M00982.
Step 8: (S)-Malate <=> L-Malyl-CoA. Reaction R01256. No gene is listed for this step.
Step 9: L-Malyl-CoA <=> Glyoxylate. Reaction R00473. No gene is listed for this step.
Step 10: Glyoxylate <=> Glycine. Reaction R00588 (AYM40_20590), as in step 2 of module M00346.

## Phenylacetate degradation, phenylaxetate => acetyl-CoA/succinyl-CoA (module M00878, partly present)
Step 1: Phenylacetic acid <=> Phenylacetyl-CoA. ATP + Phenylacetic acid + CoA <=> AMP + Diphosphate + Phenylacetyl-CoA (R02539, EC 6.2.1.30). Catalysed by phenylacetate-CoA ligase: AYM40_18250.
Step 2: Phenylacetyl-CoA <=> 2-(1,2-Epoxy-1,2-dihydrophenyl)acetyl-CoA. Phenylacetyl-CoA + Oxygen + NADPH + H+ <=> 2-(1,2-Epoxy-1,2-dihydrophenyl)acetyl-CoA + H2O + NADP+ (R09838, EC 1.14.13.149). Catalysed by ring-1,2-phenylacetyl-CoA epoxidase subunit PaaA: AYM40_19070; ring-1,2-phenylacetyl-CoA epoxidase subunit PaaB: AYM40_19075; ring-1,2-phenylacetyl-CoA epoxidase subunit PaaC: AYM40_19080; ring-1,2-phenylacetyl-CoA epoxidase subunit PaaD: AYM40_19085; ring-1,2-phenylacetyl-CoA epoxidase subunit PaaE: AYM40_19090.
Step 3: 2-(1,2-Epoxy-1,2-dihydrophenyl)acetyl-CoA <=> 2-Oxepin-2(3H)-ylideneacetyl-CoA (R09837, EC 5.3.3.18). Catalysed by 2-(1,2-epoxy-1,2-dihydrophenyl)acetyl-CoA isomerase: AYM40_18240, AYM40_28745.
Step 4: 2-Oxepin-2(3H)-ylideneacetyl-CoA <=> 3-Oxo-5,6-dehydrosuberyl-CoA semialdehyde. Reaction R09836. No gene is listed for this step.
Step 5: 3-Oxo-5,6-dehydrosuberyl-CoA semialdehyde <=> 3-Oxo-5,6-dehydrosuberyl-CoA. Reaction R09820. No gene is listed for this step.
Step 6: 3-Oxo-5,6-dehydrosuberyl-CoA <=> 5-Carboxy-2-pentenoyl-CoA. 3-Oxo-5,6-dehydrosuberyl-CoA + CoA <=> 5-Carboxy-2-pentenoyl-CoA + Acetyl-CoA (R09839, EC 2.3.1.223). Catalysed by 2-(1,2-epoxy-1,2-dihydrophenyl)acetyl-CoA isomerase: AYM40_18240, AYM40_28745.
Step 7: 5-Carboxy-2-pentenoyl-CoA <=> (3S)-3-Hydroxyadipyl-CoA. 5-Carboxy-2-pentenoyl-CoA + H2O <=> (3S)-3-Hydroxyadipyl-CoA (R06942, EC 4.2.1.17). Catalysed by enoyl-CoA hydratase: AYM40_18225.
Step 8: (3S)-3-Hydroxyadipyl-CoA <=> 3-Oxoadipyl-CoA. (3S)-3-Hydroxyadipyl-CoA + NAD+ <=> 3-Oxoadipyl-CoA + NADH + H+ (R06941, EC 1.1.1.157). Catalysed by 3-hydroxybutyryl-CoA dehydrogenase: AYM40_05320, AYM40_12470, AYM40_21915, AYM40_24930, AYM40_26160.
Step 9: 3-Oxoadipyl-CoA <=> Succinyl-CoA. Succinyl-CoA + Acetyl-CoA <=> CoA + 3-Oxoadipyl-CoA (R00829, EC 2.3.1.16, 2.3.1.174). Catalysed by acetyl-CoA acyltransferase: AYM40_02035, AYM40_08615; 3-oxoadipyl-CoA thiolase: AYM40_18235, AYM40_31225.

## Trans-cinnamate degradation, trans-cinnamate => acetyl-CoA (module M00545, partly present)
Step 1: trans-Cinnamate <=> cis-3-(3-Carboxyethenyl)-3,5-cyclohexadiene-1,2-diol. trans-Cinnamate + Oxygen + NADH + H+ <=> cis-3-(3-Carboxyethenyl)-3,5-cyclohexadiene-1,2-diol + NAD+ (R06783, EC 1.14.12.19). Catalysed by 3-phenylpropionate/trans-cinnamate dioxygenase ferredoxin reductase component: AYM40_21255, AYM40_21440, AYM40_34970; 3-phenylpropionate/trans-cinnamate dioxygenase ferredoxin component: AYM40_32845, AYM40_35030.
Step 2: cis-3-(3-Carboxyethenyl)-3,5-cyclohexadiene-1,2-diol <=> trans-2,3-Dihydroxycinnamate. Reaction R06785. No gene is listed for this step.
Step 3: From the substrate of step 1: trans-Cinnamate => trans-3-Hydroxycinnamate. Reaction R06781. No gene is listed for this step.
Step 4: trans-3-Hydroxycinnamate <=> trans-2,3-Dihydroxycinnamate. trans-3-Hydroxycinnamate + Oxygen + NADH + H+ <=> trans-2,3-Dihydroxycinnamate + H2O + NAD+ (R06787, EC 1.14.13.127). Catalysed by 3-(3-hydroxy-phenyl)propionate hydroxylase: AYM40_07745, AYM40_34005.
Step 5: trans-2,3-Dihydroxycinnamate <=> 2-Hydroxy-6-ketononatrienedioate. Reaction R06788. No gene is listed for this step.
Step 6: 2-Hydroxy-6-ketononatrienedioate <=> 2-Hydroxy-2,4-pentadienoate. Reaction R06789. No gene is listed for this step.
Step 7: 2-Hydroxy-2,4-pentadienoate <=> 4-Hydroxy-2-oxopentanoate. Reaction R02601 (AYM40_09060, AYM40_20600, AYM40_26540, AYM40_21220), as in step 5 of module M00569.
Step 8: 4-Hydroxy-2-oxopentanoate <=> Acetaldehyde. Reaction R00750 (AYM40_21230, AYM40_26555), as in step 6 of module M00569.
Step 9: Acetaldehyde <=> Acetyl-CoA. Reaction R00228 (AYM40_21225, AYM40_26550), as in step 7 of module M00569.

## Assimilatory sulfate reduction, sulfate => H2S (module M00176, partly present)
Step 1: Sulfate <=> Adenylyl sulfate. ATP + Sulfate <=> Diphosphate + Adenylyl sulfate (R00529, EC 2.7.7.4). Catalysed by sulfate adenylyltransferase subunit 1: AYM40_03665; sulfate adenylyltransferase subunit 2: AYM40_03660.
Step 2: Adenylyl sulfate <=> 3'-Phosphoadenylyl sulfate. ATP + Adenylyl sulfate <=> ADP + 3'-Phosphoadenylyl sulfate (R00509, EC 2.7.1.25). Catalysed by adenylylsulfate kinase: AYM40_03015, AYM40_11535.
Step 3: 3'-Phosphoadenylyl sulfate <=> Sulfite. Thioredoxin + 3'-Phosphoadenylyl sulfate <=> Thioredoxin disulfide + Sulfite + Adenosine 3',5'-bisphosphate (R02021, EC 1.8.4.8). Catalysed by phosphoadenosine phosphosulfate reductase: AYM40_03655.
Step 4: Sulfite <=> Hydrogen sulfide. Hydrogen sulfide + 3 NADP+ + 3 H2O <=> Sulfite + 3 NADPH + 3 H+ (R00858, EC 1.8.1.2). Catalysed by sulfite reductase (NADPH) hemoprotein beta-component: AYM40_03645.

## Assimilatory nitrate reduction, nitrate => ammonia (module M00531, partly present)
Step 1: Nitrate <=> Nitrite. Nitrite + Acceptor + H2O <=> Nitrate + Reduced acceptor (R00798, EC 1.7.99.-). Catalysed by assimilatory nitrate reductase catalytic subunit: AYM40_24730.
Step 2: Nitrite <=> Ammonia. Ammonia + 3 NAD+ + 2 H2O <=> Nitrite + 3 NADH + 3 H+ (R00787, EC 1.7.1.15, 1.7.1.4). Catalysed by nitrite reductase (NADH) large subunit: AYM40_10735; nitrite reductase (NADH) small subunit: AYM40_24720; nitrite reductase [NAD(P)H] large subunit: AYM40_24725. Alternatively: Ammonia + 3 NADP+ + 2 H2O <=> Nitrite + 3 NADPH + 3 H+ (R00789, EC 1.7.1.4). Catalysed by nitrite reductase [NAD(P)H] large subunit: AYM40_24725.

## Galacturonate degradation, bacteria, galacturonate => pyruvate + glyceraldehyde-3P (module M00631, partly present)
Step 1: D-Galacturonate <=> D-Tagaturonate. Reaction R01983. No gene is listed for this step.
Step 2: D-Tagaturonate <=> D-Altronate. Reaction R02555. No gene is listed for this step.
Step 3: D-Altronate <=> 2-Dehydro-3-deoxy-D-gluconate. D-Altronate <=> 2-Dehydro-3-deoxy-D-gluconate + H2O (R01540, EC 4.2.1.7). Catalysed by altronate dehydratase small subunit: AYM40_21850; altronate dehydratase large subunit: AYM40_21855.
Step 4: 2-Dehydro-3-deoxy-D-gluconate <=> 2-Dehydro-3-deoxy-6-phospho-D-gluconate. ATP + 2-Dehydro-3-deoxy-D-gluconate <=> ADP + 2-Dehydro-3-deoxy-6-phospho-D-gluconate (R01541, EC 2.7.1.45). Catalysed by 2-dehydro-3-deoxygluconokinase: AYM40_08975.
Step 5: 2-Dehydro-3-deoxy-6-phospho-D-gluconate <=> Pyruvate + D-Glyceraldehyde 3-phosphate. Reaction R05605 (AYM40_17575), as in step 4 of module M00008.

## Dimethylsulfoniopropionate (DMSP) degradation, demethylation pathway, DMSP => methanethiol (module M00990, partly present)
Step 1: S,S-Dimethyl-beta-propiothetin <=> 3-(Methylthio)propanoate. Reaction R10333. No gene is listed for this step.
Step 2: 3-(Methylthio)propanoate <=> 3-(Methylthio)propanoyl-CoA. ATP + 3-(Methylthio)propanoate + CoA <=> AMP + Diphosphate + 3-(Methylthio)propanoyl-CoA (R10820, EC 6.2.1.44). Catalysed by 3-(methylthio)propionyl---CoA ligase: AYM40_10985, AYM40_22575, AYM40_23265.
Step 3: 3-(Methylthio)propanoyl-CoA <=> 3-(Methylthio)acryloyl-CoA. 3-(Methylthio)propanoyl-CoA + Acceptor <=> 3-(Methylthio)acryloyl-CoA + Reduced acceptor (R11130, EC 1.3.99.41). Catalysed by 3-(methylsulfanyl)propanoyl-CoA dehydrogenase: AYM40_02025, AYM40_07030, AYM40_08285, AYM40_15040.
Step 4: 3-(Methylthio)acryloyl-CoA <=> Methanethiol + Acetaldehyde. Reaction R10936. No gene is listed for this step.

## Further reactions
Acetyl-CoA <=> Malonyl-CoA. ATP + Acetyl-CoA + HCO3- <=> ADP + Orthophosphate + Malonyl-CoA (R00742, EC 6.4.1.2). Catalysed by acetyl-CoA carboxylase, biotin carboxylase subunit: AYM40_17820; acetyl-CoA carboxylase carboxyl transferase subunit alpha: AYM40_13000; acetyl-CoA carboxylase carboxyl transferase subunit beta: AYM40_22175; acetyl-CoA carboxylase biotin carboxyl carrier protein: AYM40_17815.
3-Hydroxypropionyl-CoA <=> Propenoyl-CoA. 3-Hydroxypropionyl-CoA <=> Propenoyl-CoA + H2O (R03045, EC 4.2.1.17). Catalysed by enoyl-CoA hydratase: AYM40_18225.
(R)-Methylmalonyl-CoA <=> Succinyl-CoA (R00833, EC 5.4.99.2). Catalysed by methylmalonyl-CoA mutase: AYM40_25340.
Crotonoyl-CoA <=> (S)-3-Hydroxybutanoyl-CoA. (S)-3-Hydroxybutanoyl-CoA <=> Crotonoyl-CoA + H2O (R03026, EC 4.2.1.17). Catalysed by enoyl-CoA hydratase: AYM40_18225.
(S)-3-Hydroxybutanoyl-CoA <=> Acetoacetyl-CoA. (S)-3-Hydroxybutanoyl-CoA + NAD+ <=> Acetoacetyl-CoA + NADH + H+ (R01975, EC 1.1.1.35). Catalysed by 3-hydroxyacyl-CoA dehydrogenase: AYM40_02030, AYM40_10980, AYM40_13895, AYM40_26345.
Acetoacetyl-CoA <=> Acetyl-CoA. 2 Acetyl-CoA <=> CoA + Acetoacetyl-CoA (R00238, EC 2.3.1.16, 2.3.1.9). Catalysed by acetyl-CoA C-acetyltransferase: AYM40_01020, AYM40_08250, AYM40_10975, AYM40_11310, AYM40_11335, AYM40_23215, AYM40_23240, AYM40_26340, AYM40_26580, AYM40_27610, AYM40_31690; acetyl-CoA acyltransferase: AYM40_02035, AYM40_08615.
Acetoacetyl-CoA <=> (R)-3-Hydroxybutanoyl-CoA. (R)-3-Hydroxybutanoyl-CoA + NADP+ <=> Acetoacetyl-CoA + NADPH + H+ (R01977, EC 1.1.1.36). Catalysed by acetoacetyl-CoA reductase: AYM40_10190, AYM40_11330, AYM40_21615, AYM40_25325, AYM40_27545, AYM40_30620, AYM40_30710, AYM40_36530.
(R)-3-Hydroxybutanoyl-CoA <=> Crotonoyl-CoA. (R)-3-Hydroxybutanoyl-CoA <=> Crotonoyl-CoA + H2O (R03027, EC 4.2.1.55). Catalysed by 3-hydroxybutyryl-CoA dehydratase: AYM40_05770, AYM40_05775.
Oxaloacetate + Acetyl-CoA <=> Citrate. Citrate + CoA <=> Acetyl-CoA + H2O + Oxaloacetate (R00351, EC 2.3.3.1, 2.3.3.5). Catalysed by citrate synthase: gltA (AYM40_07280), AYM40_16545, AYM40_21270, gltA (AYM40_22110), gltA (AYM40_27730); 2-methylcitrate synthase: AYM40_22065, AYM40_23135, AYM40_32930.
Isocitrate <=> Oxalosuccinate. Isocitrate + NADP+ <=> Oxalosuccinate + NADPH + H+ (R01899, EC 1.1.1.42). Catalysed by isocitrate dehydrogenase: AYM40_07105, AYM40_16475, AYM40_22720.
Oxalosuccinate <=> 2-Oxoglutarate. Oxalosuccinate <=> 2-Oxoglutarate + CO2 (R00268, EC 1.1.1.42). Catalysed by isocitrate dehydrogenase: AYM40_07105, AYM40_16475, AYM40_22720.
2-Oxoglutarate <=> L-Glutamate. L-Glutamate + NADP+ + H2O <=> 2-Oxoglutarate + Ammonia + NADPH + H+ (R00248, EC 1.4.1.13, 1.4.1.3). Catalysed by glutamate dehydrogenase (NAD(P)+): AYM40_17535; glutamate synthase (NADPH) large chain: AYM40_18680; glutamate synthase (NADPH) small chain: gltD (AYM40_18675).
5-Oxopentanoate <=> Glutarate. 5-Oxopentanoate + NAD+ + H2O <=> Glutarate + NADH + H+ (R02401, EC 1.2.1.20). Catalysed by succinate-semialdehyde dehydrogenase / glutarate-semialdehyde dehydrogenase: AYM40_09200, gabD (AYM40_21355), gabD (AYM40_21725), AYM40_25015, gabD (AYM40_31160), AYM40_32375, AYM40_33630.
Glutarate + 2-Oxoglutarate <=> (S)-2-Hydroxyglutarate + Succinate. Glutarate + 2-Oxoglutarate + Oxygen <=> (S)-2-Hydroxyglutarate + Succinate + CO2 (R12216, EC 1.14.11.64). Catalysed by glutarate dioxygenase: AYM40_06960, AYM40_24995.
(S)-2-Hydroxyglutarate <=> 2-Oxoglutarate. (S)-2-Hydroxyglutarate + Quinone <=> 2-Oxoglutarate + Hydroquinone (R12217, EC 1.1.5.13). Catalysed by (S)-2-hydroxyglutarate dehydrogenase: AYM40_06965, AYM40_26640.
Glutarate <=> Glutaryl-CoA. Glutarate + Succinyl-CoA <=> Glutaryl-CoA + Succinate (R13035, EC 2.8.3.-). Catalysed by glutaryl-CoA transferase: AYM40_07410, AYM40_14275, AYM40_26175.
Glutaryl-CoA <=> Crotonoyl-CoA. Glutaryl-CoA + Electron-transferring flavoprotein <=> Crotonoyl-CoA + Reduced electron-transferring flavoprotein + CO2 (R02488, EC 1.3.8.6). Catalysed by glutaryl-CoA dehydrogenase: AYM40_02675, AYM40_07415.
L-Lysine <=> D-Lysine (R00460, EC 5.1.1.10). Catalysed by amino-acid racemase: AYM40_13470.
D-Lysine <=> 6-Amino-2-oxohexanoate (R13034). Catalysed by D-lysine oxidase: AYM40_32330, AYM40_34190.
Delta1-Piperideine-2-carboxylate <=> L-Pipecolate. L-Pipecolate + NADP+ <=> Delta1-Piperideine-2-carboxylate + NADPH + H+ (R02203, EC 1.5.1.1, 1.5.1.21). Catalysed by delta1-piperideine-2-carboxylate reductase: AYM40_16595; 1-piperideine-2-carboxylate/1-pyrroline-2-carboxylate reductase [NAD(P)H]: AYM40_24630.
L-2-Aminoadipate 6-semialdehyde <=> L-2-Aminoadipate (R13037). Catalysed by L-aminoadipate-semialdehyde dehydrogenase: AYM40_33265.
p-Tolualdehyde <=> Toluate. p-Tolualdehyde + NADP+ + H2O <=> Toluate + NADPH + H+ (R05289, EC 1.2.1.28). Catalysed by benzaldehyde dehydrogenase (NAD): AYM40_28675.
2-Methylbenzaldehyde <=> o-Toluate. 2-Methylbenzaldehyde + NADP+ + H2O <=> o-Toluate + NADPH + H+ (R05663, EC 1.2.1.28). Catalysed by benzaldehyde dehydrogenase (NAD): AYM40_28675.
3-Methylbenzaldehyde <=> m-Methylbenzoate. 3-Methylbenzaldehyde + NADP+ + H2O <=> m-Methylbenzoate + NADPH + H+ (R05664, EC 1.2.1.28). Catalysed by benzaldehyde dehydrogenase (NAD): AYM40_28675.
Acetate <=> Acetyl-CoA. ATP + Acetate + CoA <=> AMP + Diphosphate + Acetyl-CoA (R00235, EC 6.2.1.1). Catalysed by acetyl-CoA synthetase: AYM40_05675, AYM40_10310, AYM40_27855, AYM40_28435, AYM40_32775, AYM40_36710.
